Purine metabolism in Bartonella bacilliformis KC583
Subsystem of Bartonella bacilliformis KC583 (ModelSEED/ProjectNotebooks), a genome-scale metabolic model of Bartonella bacilliformis KC583. It holds 31 reactions and 25 genes.
The model file names no subsystems; reactions are grouped by the subsystem or pathway that their identifiers have in BiGG, VMH, KEGG or MetaCyc, so a group may be only a fragment of its pathway.

1. IMP 1,2-hydrolase (decyclizing), EC 2.1.2.3, 3.5.4.10
   H2O + IMP <=> FAICAR  (cytosol)
   Genes: peg_1045

2. 10-Formyltetrahydrofolate:5'-phosphoribosyl-5-amino-4-, EC 2.1.2.3
   10-Formyltetrahydrofolate + AICAR <=> FAICAR + Tetrahydrofolate  (cytosol)
   Genes: peg_1045

3. 10-Formyltetrahydrofolate:5'-phosphoribosylglycinamide, EC 2.1.2.2
   10-Formyltetrahydrofolate + GAR <=> H+ + N-Formyl-GAR + Tetrahydrofolate  (cytosol)
   Genes: peg_783

4. 5'-Phosphoribosylformylglycinamide:L-glutamine amido-ligase, EC 6.3.5.3
   N-Formyl-GAR + H2O + L-Glutamine + ATP => ADP + H+ + L-Glutamate + Phosphate + 5'-Phosphoribosylformylglycinamidine  (cytosol)
   Genes: peg_870 and peg_871 and peg_869

5. 2-(Formamido)-N1-(5-phosphoribosyl)acetamidine cyclo-ligase, EC 6.3.3.1
   5'-Phosphoribosylformylglycinamidine + ATP <=> ADP + H+ + AIR + Phosphate  (cytosol)
   Genes: peg_784

6. IMP:NAD+ oxidoreductase, EC 1.1.1.205
   NAD + H2O + IMP <=> H+ + NADH + XMP  (cytosol)
   Genes: peg_389

7. Xanthosine-5'-phosphate:L-glutamine amido-ligase (AMP-forming), EC 6.3.5.2
   H2O + XMP + L-Glutamine + ATP => H+ + L-Glutamate + GMP + PPi + AMP  (cytosol)
   Genes: peg_392

8. ATP:(d)GMP phosphotransferase, EC 2.7.4.8
   GMP + ATP <=> ADP + GDP  (cytosol)
   Genes: peg_194

9. IMP:L-aspartate ligase (GDP-forming), EC 6.3.4.4
   GTP + L-Aspartate + IMP => 2 H+ + GDP + Adenylosuccinate + Phosphate  (cytosol)
   Genes: peg_343

10. N6-(1,2-Dicarboxyethyl)AMP AMP-lyase, EC 4.3.2.2
   Adenylosuccinate <=> Fumarate + AMP  (cytosol)
   Genes: peg_866

11. 1-(5'-Phosphoribosyl)-5-amino-4-(N-succinocarboxamide)-imidazole, EC 4.3.2.2
   SAICAR <=> Fumarate + AICAR  (cytosol)
   Genes: peg_866

12. Ribonucleotide reductase: GDP, EC 1.17.4.1
   GDP + trdrd => trdox + dGDP + H2O  (cytosol)
   Genes: peg_401 and peg_402 and peg_403

13. ATP:(d)GMP phosphotransferase, EC 2.7.4.12, 2.7.4.8
   dGMP + ATP <=> ADP + dGDP  (cytosol)
   Genes: peg_194

14. ATP:nucleoside-diphosphate phosphatransferase, EC 2.7.4.6
   dGDP + ATP <=> ADP + dGTP  (cytosol)
   Genes: peg_205

15. dGTP triphosphohydrolase, EC 3.1.5.1
   dGTP + H2O <=> H+ + Deoxyguanosine + Triphosphate  (cytosol)
   Genes: peg_771 or peg_1177

16. Ribonucleotide reductase: ADP, EC 1.17.4.1
   ADP + trdrd => dADP + trdox + H2O  (cytosol)
   Genes: peg_401 and peg_402 and peg_403

17. ATP:nucleoside-diphosphate phosphatransferase, EC 2.7.4.6
   dADP + ATP <=> dATP + ADP  (cytosol)
   Genes: peg_205

18. ATP:AMP phosphotransferase, EC 2.7.4.11, 2.7.4.3
   dAMP + ATP <=> ADP + dADP  (cytosol)
   Genes: peg_742

19. 5-Phosphoribosylamine:pyrophosphate phosphoribosyltransferase, EC 2.4.2.14
   H2O + PRPP + L-Glutamine => 5-Phosphoribosylamine + L-Glutamate + PPi  (cytosol)
   Genes: peg_180

20. 5-Phospho-D-ribosylamine:glycine ligase (ADP-forming), EC 6.3.4.13
   5-Phosphoribosylamine + Glycine + ATP => ADP + H+ + Phosphate + GAR  (cytosol)
   Genes: peg_440

21. ATP:GTP 3'-pyrophosphotransferase, EC 2.7.6.5
   GTP + ATP <=> Guanosine 5'-triphosphate,3'-diphosphate + AMP  (cytosol)
   Genes: peg_174

22. ATP:nucleoside-diphosphate phosphatransferase, EC 2.7.4.6
   IDP + ATP <=> ADP + ITP  (cytosol)
   Genes: peg_205

23. 1-(5-Phospho-D-ribosyl)-5-amino-4-imidazolecarboxylate carboxy-lyase, EC 4.1.1.21
   H+ + 5'-Phosphoribosyl-4-carboxy-5-aminoimidazole => AIR + CO2  (cytosol)
   Genes: peg_1201 or peg_1200

24. ATP:nucleoside-diphosphate phosphatransferase, EC 2.7.4.6
   GDP + ATP <=> ADP + GTP  (cytosol)
   Genes: peg_205

25. ATP:adenosine 5'-phosphotransferase, EC 2.7.1.20, 2.7.1.74
   Adenosine + ATP <=> ADP + AMP  (cytosol)
   Genes: GAP

26. Guanosine-3',5'-bis(diphosphate) 3'-pyrophosphohydrolase, EC 3.1.7.2
   H2O + Guanosine 3',5'-bis(diphosphate) => GDP + PPi  (cytosol)
   Genes: peg_174

27. 1-(5-Phosphoribosyl)-5-amino-4-carboxyimidazole:L-aspartate ligase, EC 6.3.2.6
   5'-Phosphoribosyl-4-carboxy-5-aminoimidazole + L-Aspartate + ATP => ADP + 2 H+ + SAICAR + Phosphate  (cytosol)
   Genes: peg_868

28. ATP phosphohydrolase (protein-secreting), EC 3.6.1.15, 3.6.1.3, 3.6.1.5
   H2O + ATP => ADP + H+ + Phosphate  (cytosol)
   Genes: none (spontaneous)

29. ATP:AMP phosphotransferase, EC 2.7.4.3
   ATP + AMP <=> 2 ADP  (cytosol)
   Genes: peg_742

30. rxn04457
   H+ + 5-Hydroxy-2-oxo-4-ureido-2,5-dihydro-1H-imidazole-5-carboxylate => (R)-Allantoin + CO2  (cytosol)
   Genes: none (spontaneous)

31. rxn04456, EC 4.1.1.-
   H+ + 5-Hydroxy-2-oxo-4-ureido-2,5-dihydro-1H-imidazole-5-carboxylate => CO2 + (S)(+)-Allantoin_C4H6N4O3  (cytosol)
   Genes: none (spontaneous)

Genes: peg_1045, peg_389, peg_343, peg_205, peg_392, peg_401, peg_402, peg_403, peg_870, peg_871, peg_869, peg_866, peg_180, peg_174, peg_784, peg_1201, peg_1200, peg_194, peg_742, peg_771, peg_1177, peg_440, GAP, peg_868, peg_783